AGORA 1.03 Pseudomonas monteilii NBRC 103158 = DSM 14164: Alanine and aspartate metabolism
Organism: Pseudomonas monteilii NBRC 103158 = DSM 14164
10 reactions and 30 genes.

1. Alanine Racemase, EC 5.1.1.1
   L-alanine <-> D-alanine  (cytosol)
   Genes: g.242449.CDS.3712 or g.242449.CDS.4614

2. D-alanine--D-alanine ligase (EC 6.3.2.4)
   2 D-alanine + ATP -> ADP + D-Alanyl-D-alanine + H+ + phosphate  (cytosol)
   Genes: unknown gene

3. D-Amino acid dehydrogenase, EC 1.4.99.1
   D-alanine + FAD + H2O -> FADH2 + Ammonium + pyruvate  (cytosol)
   Genes: g.242449.CDS.3668 or g.242449.CDS.1125 or g.242449.CDS.3251

4. ala-L[c]:3-oxopropanoate aminotransferase
   2-methyl-3-oxopropanoate + L-alanine <-> (S)-3-aminoisobutyric acid + pyruvate  (cytosol)
   Genes: g.242449.CDS.66 or g.242449.CDS.3065 or g.242449.CDS.3965 or g.242449.CDS.3335 or g.242449.CDS.4145

5. Argininosuccinate Lyase, EC 4.3.2.1
   N(omega)-(L-Arginino)succinate <-> L-argininium(1+) + Fumarate  (cytosol)
   Genes: g.242449.CDS.4221

6. Argininosuccinate Synthase, EC 6.3.4.5
   L-aspartate(1-) + ATP + L-citrulline -> AMP + N(omega)-(L-Arginino)succinate + H+ + Diphosphate  (cytosol)
   Genes: g.242449.CDS.406

7. Asparagine Synthase (Glutamine-Hydrolysing), EC 6.3.5.4
   L-aspartate(1-) + ATP + L-glutamine + H2O -> AMP + L-asparagine + L-glutamate(1-) + H+ + Diphosphate  (cytosol)
   Genes: g.242449.CDS.1132

8. L-Asparagine Amidohydrolase / Cyanoamino Acid Metabolism / Nitrogen Metabolism Ec:3.5.1.1 Ec:3.5.1.38
   L-asparagine + H2O -> L-aspartate(1-) + Ammonium  (cytosol)
   Genes: g.242449.CDS.1144 or g.242449.CDS.3309

9. L-aspartase, EC 4.3.1.1
   L-aspartate(1-) -> Fumarate + Ammonium  (cytosol)
   Genes: g.242449.CDS.3481

10. Aspartate Transaminase, EC 2.6.1.1
   2-Oxoglutarate + L-aspartate(1-) <-> L-glutamate(1-) + Oxaloacetate  (cytosol)
   Genes: g.242449.CDS.5687 or g.242449.CDS.5710 or g.242449.CDS.5775 or g.242449.CDS.2545 or g.242449.CDS.3138 or g.242449.CDS.2221 or g.242449.CDS.4504 or g.242449.CDS.1918 or g.242449.CDS.5066 or g.242449.CDS.255 or g.242449.CDS.1249 or g.242449.CDS.2275 or g.242449.CDS.2877 or g.242449.CDS.3198